AGORA2 Escherichia coli KTE115: Pyruvate metabolism
Organism: Escherichia coli KTE115
34 reactions and 67 genes.

1. S-(2-Hydroxyacyl)glutathione hydrolase (2HAGH)
   H2O + S-(2-Hydroxyacyl)glutathione <-> 2-Hydroxy carboxylate + Reduced glutathione  (cytosol)
   Genes: WP_001305312.1

2. Lactoylglutathione Lyase (LGTHL), EC 4.4.1.5
   Reduced glutathione + methylglyoxal -> (R)-S-lactoylglutathionate(1-)  (cytosol)
   Genes: WP_001237796.1 or A1Y1_RS15055

3. Hydroxyacylglutathione Hydrolase (GLYOX), EC 3.1.2.6
   H2O + (R)-S-lactoylglutathionate(1-) -> Reduced glutathione + H+ + D-lactate  (cytosol)
   Genes: (A1Y1_RS22930 or WP_001052732.1) or WP_001305312.1

4. D-Lactate dehydrogenase irreversible (D_LACD), EC 1.1.2.4, 1.1.2.5
   2 Ferricytochrome c + D-lactate -> 2 Ferrocytochrome C + 2 H+ + Pyruvate  (cytosol)
   Genes: A1Y1_RS16545 or A1Y1_RS12465

5. 2-aceto-2-hydroxybutanoate synthase (ACHBS), EC 2.2.1.6
   2-Oxobutanoate + H+ + Pyruvate -> (S)-2-Aceto-2-hydroxybutanoate + CO2  (cytosol)
   Genes: WP_000751627.1

6. 4-hydroxy-2-oxohexanoate pyruvate-lyase (propanal-forming) (HOHPL)
   Propanal + Pyruvate <-> 4-Hydroxy-2-oxohexanoate  (cytosol)
   Genes: WP_001550701.1 or A1Y1_RS22270

7. D-Lactate Dehydrogenase (LDH_D), EC 1.1.1.28
   D-lactate + NAD+ <-> H+ + NADH + Pyruvate  (cytosol)
   Genes: (A1Y1_RS16545 or A1Y1_RS12465) or (A1Y1_RS12465 or A1Y1_RS16545)

8. pyruvate formate lyase (PFL), EC 2.3.1.54
   CoA + Pyruvate -> Acetyl-CoA + Formate  (cytosol)
   Genes: (A1Y1_RS19575 or A1Y1_RS07500 or A1Y1_RS03215) or (A1Y1_RS19570 or A1Y1_RS03210 or A1Y1_RS18905)

9. acetaldehyde dehydrogenase (acetylating) (ACALD), EC 1.2.1.10
   Acetaldehyde + CoA + NAD+ <-> Acetyl-CoA + H+ + NADH  (cytosol)
   Genes: A1Y1_RS17365 or A1Y1_RS10940 or WP_001550700.1

10. Acetyl-CoA:carbon-dioxide ligase (ADP-forming) (ACCOACL), EC 6.4.1.2
   Acetyl-CoA + Carboxybiotin-carboxyl-carrier protein -> Holocarboxylase (biotin covalent bound to Lys residue of apoC) + Malonyl-CoA  (cytosol)
   Genes: A1Y1_RS00100 and A1Y1_RS11510

11. Pyruvate-flavodoxin oxidoreductase (EC 1.2.7.-) (POR4), EC 1.2.7.1
   Acetyl-CoA + CO2 + Reduced ferredoxin <-> CoA + Oxidized ferredoxin + H+ + Pyruvate  (cytosol)
   Genes: A1Y1_RS16560

12. pyruvate oxidase (POX), EC 1.2.2.2
   H2O + Pyruvate + Ubiquinone-8 -> Acetate + CO2 + Ubiquinol-8  (cytosol)
   Genes: A1Y1_RS19120

13. acetate kinase (ACKr), EC 2.7.2.1
   Acetate + ATP <-> Acetyl phosphate + ADP  (cytosol)
   Genes: (A1Y1_RS07495 or WP_000095707.1 or A1Y1_RS11610) or A1Y1_RS07495

14. acylphosphatase (2) (ACYP_2), EC 3.6.1.7
   Acetyl phosphate + H2O -> Acetate + H+ + phosphate  (cytosol)
   Genes: A1Y1_RS18580

15. Pyrophosphate:acetate phosphotransferase (PPIACPT)
   Acetate + Diphosphate -> Acetyl phosphate + phosphate  (cytosol)
   Genes: WP_000855378.1 or A1Y1_RS22430 or WP_000661623.1 or WP_000037984.1 or A1Y1_RS21460

16. phosphotransacetylase (PTAr), EC 2.3.1.8
   Acetyl-CoA + phosphate <-> Acetyl phosphate + CoA  (cytosol)
   Genes: WP_000086716.1 or WP_001596054.1 or A1Y1_RS11605

17. pyruvate oxidase (PYROX), EC 1.2.3.3
   H+ + O2 + phosphate + Pyruvate -> Acetyl phosphate + CO2 + Hydrogen peroxide  (cytosol)
   Genes: WP_000815339.1

18. Formate-hydrogen lyase (FHL), EC 1.2.1.2, 1.12.1.2
   Formate + H+ -> CO2 + Hydrogen  (cytosol)

19. D-lactate dehydrogenase (LDH_D2), EC 1.1.2.4
   D-lactate + Ubiquinone-8 -> Pyruvate + Ubiquinol-8  (cytosol)
   Genes: A1Y1_RS16545 or A1Y1_RS12465

20. L-Citramalyl-CoA hydro-lyase (3SCITMCOAHL)
   (3S)-citramalyl-CoA(5-) <-> H2O + itaconyl-CoA(5-)  (cytosol)
   Genes: A1Y1_RS04560 or A1Y1_RS13175

21. aldehyde dehydrogenase (aminoacetaldehyde, nad[c]) (AACGLYDH), EC 1.2.1.3
   Aminoacetaldehyde + H2O + NAD+ <-> Glycine + 2 H+ + NADH  (cytosol)
   Genes: WP_001595706.1 or WP_000153502.1 or WP_001521595.1

22. (R)-Acetoin racemase (ACTNR)
   (R)-Acetoin <-> (S)-Acetoin  (cytosol)
   Genes: A1Y1_RS06315 or WP_000816280.1

23. 2-Oxogluterate synthase (AKGS), EC 1.2.4.2, 1.8.1.4, 2.3.1.61
   CO2 + NADH + Succinyl-CoA -> 2-Oxoglutarate + CoA + NAD+  (cytosol)
   Genes: A1Y1_RS20380 or A1Y1_RS20375

24. alcohol dehydrogenase (glycerol) (ALCD19), EC 1.1.1.1
   D-Glyceraldehyde + H+ + NADH <-> Glycerol + NAD+  (cytosol)
   Genes: WP_001058802.1 or A1Y1_RS16075 or A1Y1_RS05195 or A1Y1_RS22395 or A1Y1_RS01595 or WP_000645205.1 or A1Y1_RS17365 or WP_001314371.1

25. Dihydroxyacetone phosphotransferase (DHAPT), EC 2.7.1.121
   glycerone + Phosphoenolpyruvate -> Dihydroxyacetone phosphate + Pyruvate  (cytosol)
   Genes: A1Y1_RS17570 or A1Y1_RS17570 or A1Y1_RS17570 or A1Y1_RS17565 or A1Y1_RS17570 or A1Y1_RS17560

26. Methylglyoxal Synthase (MGSA), EC 4.2.3.3
   Dihydroxyacetone phosphate -> methylglyoxal + phosphate  (cytosol)
   Genes: A1Y1_RS18605 or WP_000424181.1

27. Lactaldehyde Dehydrogenase (LCADi), EC 1.2.1.22
   H2O + (S)-lactaldehyde + NAD+ -> 2 H+ + L-lactate + NADH  (cytosol)
   Genes: A1Y1_RS05200 or A1Y1_RS16395

28. S lactate acetaldehyde lyase formate forming (LACL)
   L-lactate -> Acetaldehyde + Formate  (cytosol)
   Genes: A1Y1_RS01115

29. L-Lactate dehydrogenase, irreversible (L_LACD)
   2 Ferricytochrome c + L-lactate -> 2 Ferrocytochrome C + 2 H+ + Pyruvate  (cytosol)
   Genes: A1Y1_RS05095

30. L-Lactate dehydrogenase (ubiquinone) (L_LACD2), EC 1.1.2.3
   L-lactate + Ubiquinone-8 -> Pyruvate + Ubiquinol-8  (cytosol)
   Genes: A1Y1_RS05095

31. L-Lactate dehydrogenase (menaquinone) (L_LACD3), EC 1.1.2.3
   L-lactate + Menaquinone 8 -> Menaquinol 8 + Pyruvate  (cytosol)
   Genes: A1Y1_RS05095

32. Lactaldehyde reductase (glycolaldehyde) (LCAR2)
   glycolaldehyde + H+ + NADH <-> 1,2-Ethanediol + NAD+  (cytosol)
   Genes: WP_000013588.1 or A1Y1_RS09360

33. Malic Enzyme (NADP) (ME2), EC 1.1.1.40
   L-malate + NADP+ -> CO2 + NADPH + Pyruvate  (cytosol)
   Genes: WP_001596055.1 or A1Y1_RS10900

34. phosphoenolpyruvate carboxylase (PPC), EC 4.1.1.31
   CO2 + H2O + Phosphoenolpyruvate -> H+ + Oxaloacetate + phosphate  (cytosol)
   Genes: WP_001005579.1 or A1Y1_RS03190